One subsystem of iCBI665 (maranasgroup/iCTH669), a genome-scale metabolic model of an organism or community that the file does not name: 32 reactions and 34 genes.
The model file names no subsystems; reactions are grouped by the subsystem or pathway that their identifiers have in BiGG, VMH, KEGG or MetaCyc, so a group may be only a fragment of its pathway.

reaction | equation | compartment | EC | gene rule | PMID
Cellobiose hydrolase | CELB + H2O => 2 D Glucose | cytosol_0 | 3.2.1.21 | CLO1313_RS05115_CDS_1 [CLO1313_RS05115] or CLO1313_RS10225_CDS_1 [CLO1313_RS10225] or CLO1313_RS04225_CDS_1 [CLO1313_RS04225] | -
Glycine transaminase | 2 Oxoglutarate + Glycine <=> L Glutamate + Glyoxalate | cytosol_0 | 2.6.1.4, 2.6.1.44 | CLO1313_RS09935_CDS_1 [CLO1313_RS09935] | -
Glycerol kinase | ATP + Glycerol => ADP + Glycerol 3 phosphate + H plus | cytosol_0 | 2.7.1.30 | CLO1313_RS00380_CDS_1 [CLO1313_RS00380] | -
Glycerol-3-phosphate dehydrogenase (NADP) | Glycerone phosphate + H plus + NADPH => Glycerol 3 phosphate + NADP | cytosol_0 | 1.1.1.94 | CLO1313_RS06065_CDS_1 [CLO1313_RS06065] | -
Hydroxypyruvate reductase (NADH) | Glycerate + NAD <=> H plus + Hydroxypyruvate + NADH | cytosol_0 | 1.1.1.26, 1.1.1.29, 1.1.1.81 | CLO1313_RS09880_CDS_1 [CLO1313_RS09880] | -
Xylulokinase | ATP + D Lyxulose <=> ADP + H plus + D Xylulose5 phosphate | cytosol_0 | 2.7.1.7 | Unknown [U] | -
3,5-cyclic-nucleotide phosphodiesterase | cdiGMP + H2O <=> 5pg35pg + H plus | cytosol_0 | 3.1.4.52 | CLO1313_RS09170_CDS_1 [CLO1313_RS09170] | -
Propane-1,2-diol:NADP+ 1-oxidoreductase | R 1 2 Propanediol + NADP <=> H plus + L Lactaldehyde + NADPH | cytosol_0 | 1.1.1.55 | Unknown [U] | -
Hexokinase (D-fructose:ATP) | ATP + D Fructose => ADP + D fructose 6 phosphate + H plus | cytosol_0 | 2.7.1.4 | CLO1313_RS09265_CDS_1 [CLO1313_RS09265] | -
Phosphopentomutase | Ribose 1 phosphate <=> ribose 5 phosphate | cytosol_0 | 5.4.2.2, 5.4.2.7 | CLO1313_RS05070_CDS_1 [CLO1313_RS05070] or CLO1313_RS07800_CDS_1 [CLO1313_RS07800] | -
Phosphomannomutase | D mannose 6 phosphate <=> D Mannose1 phosphate | cytosol_0 | 5.4.2.8 | CLO1313_RS05070_CDS_1 [CLO1313_RS05070] or CLO1313_RS05760_CDS_1 [CLO1313_RS05760] or CLO1313_RS13370_CDS_1 [CLO1313_RS13370] | -
N-acetylglucosamine-6-phosphate deacetylase | N Acetyl D glucosamine 6 phosphate + H2O => Acetate + D Glucosamine phosphate | cytosol_0 | 3.5.1.25 | CLO1313_RS14490_CDS_1 [CLO1313_RS14490] | -
Phosphopentomutase 2 (deoxyribose) | deoxyribose 1 phosphate <=> deoxyribose 5 phosphate | cytosol_0 | 5.4.2.7 | CLO1313_RS07800_CDS_1 [CLO1313_RS07800] | -
Deoxyribose-phosphate aldolase | deoxyribose 5 phosphate => Acetaldehyde + Glyceraldehyde3 phosphate | cytosol_0 | 4.1.2.4 | CLO1313_RS11920_CDS_1 [CLO1313_RS11920] or CLO1313_RS13275_CDS_1 [CLO1313_RS13275] or CLO1313_RS13340_CDS_1 [CLO1313_RS13340] | - Closed in the default model.
Aldehyde dehydrogenase (acetaldehyde, NAD) | Acetaldehyde + H2O + NAD => Acetate + 2 H plus + NADH | cytosol_0 | 1.2.1.3, 1.2.1.5 | CLO1313_RS14795_CDS_1 [CLO1313_RS14795] | -
Aldehyde dehydrogenase (acetaldehyde, NADP) | Acetaldehyde + H2O + NADP => Acetate + 2 H plus + NADPH | cytosol_0 | 1.2.1.4, 1.2.1.5 | CLO1313_RS14795_CDS_1 [CLO1313_RS14795] | -
Phosphofructokinase (tagatose, ATP) | ATP + D Tagatose 6 phosphate => ADP + H plus + D Tagatose 1 6 biphosphate | cytosol_0 | 2.7.1.11, 2.7.1.56, 2.7.1.144 | CLO1313_RS05090_CDS_1 [CLO1313_RS05090] or CLO1313_RS09485_CDS_1 [CLO1313_RS09485] or CLO1313_RS13340_CDS_1 [CLO1313_RS13340] | -
Tagatose-bisphosphate aldolase | D Tagatose 1 6 biphosphate => Glycerone phosphate + Glyceraldehyde3 phosphate | cytosol_0 | 4.1.2.40 | CLO1313_RS09480_CDS_1 [CLO1313_RS09480] | -
B-galactosidase | H2O + LACT => Galactose + D Glucose | cytosol_0 | 3.2.1.23, 3.2.1.108 | CLO1313_RS14535_CDS_1 [CLO1313_RS14535] | -
2-Oxobutanoate formate lyase | 2 Oxobutyrate + CoA => Formate + Propionyl CoA | cytosol_0 | 2.3.1.54 | CLO1313_RS08685_CDS_1 [CLO1313_RS08685] | -
Phosphate acetyltransferase | Phosphate + Propionyl CoA => CoA + Propionyl phosphate | cytosol_0 | 2.3.1.8 | CLO1313_RS06030_CDS_1 [CLO1313_RS06030] or CLO1313_RS06500_CDS_1 [CLO1313_RS06500] | -
2-methylcitrate synthase | H2O + Oxaloacetate + Propionyl CoA => 2 Methylcitrate + CoA + H plus | cytosol_0 | 2.3.3.5 | CLO1313_RS02945_CDS_1 [CLO1313_RS02945] | -
3-methyl-2-oxobutanoate dehydrogenase (ferredoxin) | 3 Methyl 2 oxobutanoate + CoA + 2 Oxidizedferredoxin => CO2 + 2 Reducedferredoxin + H plus + Isobutyryl CoA | cytosol_0 | 1.2.7.7 | CLO1313_RS06860_CDS_1 [CLO1313_RS06860] | -
4-methyl-2-oxopentaoate dehydrogenase (ferredoxin) | 4MOP + CoA + 2 Oxidizedferredoxin => CO2 + 2 Reducedferredoxin + H plus + Isovaleryl CoA | cytosol_0 | 1.2.7.7 | CLO1313_RS06860_CDS_1 [CLO1313_RS06860] | -
3-methyl-2-oxobutanoate dehydrogenase (ferredoxin) | 3MOP + CoA + 2 Oxidizedferredoxin => 2 Methylbutyryl CoA + CO2 + 2 Reducedferredoxin + H plus | cytosol_0 | 1.2.7.7 | CLO1313_RS06860_CDS_1 [CLO1313_RS06860] | -
Phosphoglucomutase | Glucose 1 phosphate <=> D glucose 6 phosphate | cytosol_0 | 5.4.2.2, 5.4.2.5 | CLO1313_RS05070_CDS_1 [CLO1313_RS05070] | -
Aldehyde dehydrogenase (phenylacetaldehyde, NAD) | H2O + NAD + alpha Tolualdehyde => H plus + NADH + PACT | cytosol_0 | 1.2.1.5, 1.2.1.39 | Unknown [U] | -
Phenylacetate-CoA ligase | ATP + CoA + PACT => AMP + 2 H plus + Phenylacetyl CoA + PPi | cytosol_0 | 6.2.1.30 | CLO1313_RS08140_CDS_1 [CLO1313_RS08140] or CLO1313_RS01925_CDS_1 [CLO1313_RS01925] | -
L-fuculokinase | ATP + L Fucose => ADP + L Fuculose1 phosphate + H plus | cytosol_0 | 2.7.1.51 | Unknown [U] | -
L-fuculose 1-phosphate aldolase | L Fuculose1 phosphate => Glycerone phosphate + L Lactaldehyde | cytosol_0 | 4.1.2.17 | CLO1313_RS09650_CDS_1 [CLO1313_RS09650] | -
Propionate kinase reverse direction | ATP + Propionate <=> Propionyladenylate + PPi | cytosol_0 | 6.2.1.1, 6.2.1.17 | CLO1313_RS06035_CDS_1 [CLO1313_RS06035] or CLO1313_RS08515_CDS_1 [CLO1313_RS08515] | -
Methylmalonyl-CoA decarboxylase (Sodium) | H plus [extracellular space] + D methylmalonyl CoA [cytosol_0] => CO2 [cytosol_0] + Propionyl CoA [cytosol_0] | several | 4.1.1.41 | CLO1313_RS08660_CDS_1 [CLO1313_RS08660] | -

Genes: CLO1313_RS05115_CDS_1, CLO1313_RS10225_CDS_1, CLO1313_RS04225_CDS_1, CLO1313_RS09935_CDS_1, CLO1313_RS14795_CDS_1, CLO1313_RS06065_CDS_1, CLO1313_RS00380_CDS_1, CLO1313_RS09265_CDS_1, CLO1313_RS06030_CDS_1, CLO1313_RS06500_CDS_1, CLO1313_RS02945_CDS_1, CLO1313_RS05070_CDS_1, CLO1313_RS07800_CDS_1, CLO1313_RS11920_CDS_1, CLO1313_RS13275_CDS_1, CLO1313_RS13340_CDS_1, CLO1313_RS09480_CDS_1, CLO1313_RS09880_CDS_1, Unknown, CLO1313_RS05760_CDS_1, CLO1313_RS13370_CDS_1, CLO1313_RS14490_CDS_1, CLO1313_RS09650_CDS_1, CLO1313_RS08140_CDS_1, CLO1313_RS01925_CDS_1, CLO1313_RS05090_CDS_1, CLO1313_RS09485_CDS_1, CLO1313_RS14535_CDS_1, CLO1313_RS08685_CDS_1, CLO1313_RS06860_CDS_1, CLO1313_RS09170_CDS_1, CLO1313_RS06035_CDS_1, CLO1313_RS08515_CDS_1, CLO1313_RS08660_CDS_1

Subsystem: Alternate Carbon Metabolism